Murein Recycling in an organism or community that the file does not name
Subsystem of SRR9274662.asm1 (Gibbons-Lab/2021_microbiome_course_data), a genome-scale metabolic model of an organism or community that the file does not name. It holds 31 reactions and 15 genes.
The model file names no subsystems; reactions are grouped by the subsystem or pathway that their identifiers have in BiGG, VMH, KEGG or MetaCyc, so a group may be only a fragment of its pathway.

reaction | equation | compartment | EC | gene rule | PMID
D-alanine-D-alanine dipeptidase | D-Alanyl-D-alanine + H2O → 2 D-Alanine | cytosol | 3.4.13.22 | k141_34_99 | -
D alanine D alanine dipeptidase | D-Alanyl-D-alanine + H2O → 2 D-Alanine | periplasm | 3.4.13.22 | k141_0_10 | -
L-alanyl-gamma-glutamate epimerase | L-alanine-D-glutamate ⇌ L-alanine-L-glutamate | cytosol | 5.1.1.20 | - | -
L-alanyl-gamma-L-glutamate peptidase | L-alanine-L-glutamate + H2O → L-Alanine + L-Glutamate | cytosol | 3.4.13.18 | k141_80_22 | -
Murein D,D-endopeptidase (murein5px4p) (periplasm) | H2O + Two disacharide linked murein units, pentapeptide crosslinked tetrapeptide (A2pm->D-ala) (middle of chain) → Two linked disacharide pentapeptide and tetrapeptide murein units (uncrosslinked, middle of chain) | periplasm | - | k141_68_18 or k141_80_2 | -
Murein D,D-endopeptidase (murein4px4px4p) (periplasm) | H2O + Three disacharide linked murein units (tetrapeptide crosslinked tetrapeptide (A2pm->D-ala) & tetrapeptide corsslinked tetrapeptide (A2pm->D-ala)) (middle of chain) → Three disacharide linked murein units (tetrapeptide crosslinked tetrapeptide (A2pm->D-ala), one uncrosslinked tetrapaptide) (middle of chain) | periplasm | - | k141_68_18 or k141_80_2 | -
Murein lytic transglycosylase (murein4px4p4p) (periplasm) | Three disacharide linked murein units (tetrapeptide crosslinked tetrapeptide (A2pm->D-ala), one uncrosslinked tetrapaptide) (middle of chain) → N-Acetyl-D-glucosamine(anhydrous)N-Acetylmuramyl-tetrapeptide + Two disacharide linked murein units, tetrapeptide corsslinked tetrapeptide (A2pm->D-ala) (middle of chain) | periplasm | - | k141_104_59 or k141_23_42 or k141_80_5 | -
N-Acetyl-D-glucosamine(anhydrous)N-Acetylmuramyl-tetrapeptide amidase (periplasm) | N-Acetyl-D-glucosamine(anhydrous)N-Acetylmuramyl-tetrapeptide + H2O → L-alanine-D-glutamate-meso-2,6-diaminoheptanedioate-D-alanine + N-Acetyl-D-glucosamine(anhydrous)N-Acetylmuramic acid | periplasm | - | k141_19_16 | -
Tetrapeptide L,D-carboxypeptidase (periplasm) | L-alanine-D-glutamate-meso-2,6-diaminoheptanedioate-D-alanine + H2O → L-alanine-D-glutamate-meso-2,6-diaminoheptanedioate + D-Alanine | periplasm | - | k141_68_18 | -
Tripeptide (LalaDgluMdap) transport via ABC system (periplasm) | L-alanine-D-glutamate-meso-2,6-diaminoheptanedioate [periplasm] + ATP [cytosol] + H2O [cytosol] → L-alanine-D-glutamate-meso-2,6-diaminoheptanedioate [cytosol] + ADP [cytosol] + H+ [cytosol] + Phosphate [cytosol] | several | - | - | -
UDP-N-acetylmuramate:L-alanyl-gamma-D-glutamyl-meso-diaminopimelate ligase | L-alanine-D-glutamate-meso-2,6-diaminoheptanedioate + ATP + UDP-N-acetylmuramate → ADP + H+ + Phosphate + UDP-N-acetylmuramoyl-L-alanyl-D-gamma-glutamyl-meso-2,6-diaminopimelate | cytosol | - | k141_82_66 | -
N-Acetyl-D-glucosamine(anhydrous)N-Acetylmuramyl-tetrapeptide L,D-carboxypeptidase (periplasmic) | N-Acetyl-D-glucosamine(anhydrous)N-Acetylmuramyl-tetrapeptide + H2O → D-Alanine + N-Acetyl-D-glucosamine(anhydrous)N-Acetylmuramyl-tripeptide | periplasm | - | k141_68_18 | -
N-Acetyl-D-glucosamine(anhydrous)N-Acetylmuramyl-tripeptide amidase (periplasm) | N-Acetyl-D-glucosamine(anhydrous)N-Acetylmuramyl-tripeptide + H2O → L-alanine-D-glutamate-meso-2,6-diaminoheptanedioate + N-Acetyl-D-glucosamine(anhydrous)N-Acetylmuramic acid | periplasm | - | k141_19_16 | -
GlcNAc-anhMurNAc tripeptide transport in via proton symport (periplasm) | N-Acetyl-D-glucosamine(anhydrous)N-Acetylmuramyl-tripeptide [periplasm] + H+ [periplasm] → N-Acetyl-D-glucosamine(anhydrous)N-Acetylmuramyl-tripeptide [cytosol] + H+ [cytosol] | several | - | - | -
N-Acetyl-D-glucosamine(anhydrous)N-Acetylmuramyl-tripeptide amidase | N-Acetyl-D-glucosamine(anhydrous)N-Acetylmuramyl-tripeptide + H2O → L-alanine-D-glutamate-meso-2,6-diaminoheptanedioate + N-Acetyl-D-glucosamine(anhydrous)N-Acetylmuramic acid | cytosol | - | k141_19_16 | -
N-Acetyl-D-glucosamine(anhydrous)N-Acetylmuramyl beta -1,4-N-acetylglucosaminidase | N-Acetyl-D-glucosamine(anhydrous)N-Acetylmuramic acid + H2O → N-Acetyl-D-glucosamine + 1,6-anhydrous-N-Acetylmuramate | cytosol | - | k141_34_55 | -
N-acetylglucosamine kinase | N-Acetyl-D-glucosamine + ATP → N-Acetyl-D-glucosamine 6-phosphate + ADP + H+ | cytosol | 2.7.1.59 | k141_105_133 | -
1,6-anhydrous-N-Acetylmuramate kinase | 1,6-anhydrous-N-Acetylmuramate + ATP + H2O → N-acetylmuramate 6-phosphate + ADP + H+ | cytosol | - | k141_105_3 | -
N-Acetyl-D-glucosamine(anhydrous)N-Acetylmuramyl-tripeptide beta -1,4-N-acetylglucosaminidase | N-Acetyl-D-glucosamine(anhydrous)N-Acetylmuramyl-tripeptide + H2O → N-Acetyl-D-glucosamine + 1,6-anhydrous-N-Acetylmuramyl-tripeptide | cytosol | - | k141_34_55 | -
Anhydrous-N-Acetylmuramyl-tripeptide amidase | 1,6-anhydrous-N-Acetylmuramyl-tripeptide + H2O → L-alanine-D-glutamate-meso-2,6-diaminoheptanedioate + 1,6-anhydrous-N-Acetylmuramate | cytosol | - | k141_19_16 | -
GlcNAc-anhMurNAc tetrapeptide transport in via proton symport (periplasm) | N-Acetyl-D-glucosamine(anhydrous)N-Acetylmuramyl-tetrapeptide [periplasm] + H+ [periplasm] → N-Acetyl-D-glucosamine(anhydrous)N-Acetylmuramyl-tetrapeptide [cytosol] + H+ [cytosol] | several | - | - | -
N-Acetyl-D-glucosamine(anhydrous)N-Acetylmuramyl-tetrapeptide amidase | N-Acetyl-D-glucosamine(anhydrous)N-Acetylmuramyl-tetrapeptide + H2O → L-alanine-D-glutamate-meso-2,6-diaminoheptanedioate-D-alanine + N-Acetyl-D-glucosamine(anhydrous)N-Acetylmuramic acid | cytosol | - | k141_19_16 | -
UDP-N-acetylmuramate:L-alanyl-gamma-D-glutamyl-meso-diaminopimelate-D-alanine ligase | L-alanine-D-glutamate-meso-2,6-diaminoheptanedioate-D-alanine + ATP + UDP-N-acetylmuramate → ADP + H+ + Phosphate + UDP-N-acetylmuramoyl-L-alanyl-D-gamma-glutamyl-meso-2,6-diaminopimelate-D-alanine | cytosol | - | k141_82_66 | -
UDP-N-acetylmuramoyl-L-alanyl-D-gamma-glutamyl-meso-2,6-diaminopimelate-D-alanine L,D-carboxypeptidase | H2O + UDP-N-acetylmuramoyl-L-alanyl-D-gamma-glutamyl-meso-2,6-diaminopimelate-D-alanine → D-Alanine + UDP-N-acetylmuramoyl-L-alanyl-D-gamma-glutamyl-meso-2,6-diaminopimelate | cytosol | - | - | -
N-Acetyl-D-glucosamine(anhydrous)N-Acetylmuramyl-tetrapeptide beta -1,4-N-acetylglucosaminidase | N-Acetyl-D-glucosamine(anhydrous)N-Acetylmuramyl-tetrapeptide + H2O → N-Acetyl-D-glucosamine + 1,6-anhydrous-N-Acetylmuramyl-tetrapeptide | cytosol | - | k141_34_55 | -
Anhydrous-N-Acetylmuramyl-tetrapeptide amidase | 1,6-anhydrous-N-Acetylmuramyl-tetrapeptide + H2O → L-alanine-D-glutamate-meso-2,6-diaminoheptanedioate-D-alanine + 1,6-anhydrous-N-Acetylmuramate | cytosol | - | k141_19_16 | -
Murein D,D-endopeptidase (murein4px4p) (periplasm) | H2O + Two disacharide linked murein units, tetrapeptide corsslinked tetrapeptide (A2pm->D-ala) (middle of chain) → Two linked disacharide tetrapeptide murein units (uncrosslinked, middle of chain) | periplasm | - | k141_68_18 or k141_80_2 | -
Murein lytic transglycosylase (murein4p4p) (periplasm) | Two linked disacharide tetrapeptide murein units (uncrosslinked, middle of chain) → 2 N-Acetyl-D-glucosamine(anhydrous)N-Acetylmuramyl-tetrapeptide | periplasm | - | k141_104_59 or k141_23_42 or k141_80_5 | -
Murein L,D-endopeptidase (murein5px3p) (periplasm) | H2O + Two disacharide linked murein units, pentapeptide corsslinked tripeptide (A2pm->A2pm) (middle of chain) → Two linked disacharide pentapeptide and tripeptide murein units (uncrosslinked, middle of chain) | periplasm | - | k141_52_21 or k141_68_1 or k141_80_2 | -
Murein lytic transglycosylase (murein4p3p) (periplasm) | Two linked disacharide tetrapeptide and tripeptide murein units (uncrosslinked, middle of chain) → N-Acetyl-D-glucosamine(anhydrous)N-Acetylmuramyl-tripeptide + N-Acetyl-D-glucosamine(anhydrous)N-Acetylmuramyl-tetrapeptide | periplasm | - | k141_104_59 or k141_23_42 or k141_80_5 | -
Murein lytic transglycosylase (murein3p3p) (periplasm) | Two linked disacharide tripeptide murein units (uncrosslinked, middle of chain) → 2 N-Acetyl-D-glucosamine(anhydrous)N-Acetylmuramyl-tripeptide | periplasm | - | k141_104_59 or k141_23_42 or k141_80_5 | -

Genes: k141_68_18, k141_105_133, k141_19_16, k141_34_55, k141_34_99, k141_0_10, k141_105_3, k141_80_22, k141_80_2, k141_52_21, k141_68_1, k141_104_59, k141_23_42, k141_80_5, k141_82_66